Transport of unknown mechanism in an organism or community that the file does not name
Subsystem of SRR9275334.asm1 (Gibbons-Lab/2021_microbiome_course_data), a genome-scale metabolic model of an organism or community that the file does not name. It holds 5 reactions.
The model file names no subsystems; reactions are grouped by the subsystem or pathway that their identifiers have in BiGG, VMH, KEGG or MetaCyc, so a group may be only a fragment of its pathway.

- Acetamide [extracellular space] → Acetamide [cytosol]. Acetamide transport, extracellular, no gene assigned.
- Biotin [cytosol] ⇌ Biotin [extracellular space]. Release of biotin across the basolatral membrane, no gene assigned.
- 4,5-dihydroxy-2,3-pentanedione [cytosol] → 4,5-dihydroxy-2,3-pentanedione [extracellular space]. DHPt, no gene assigned.
- Isobutanol [cytosol] → Isobutanol [extracellular space]. IBTOLt, no gene assigned.
- Thiamin [extracellular space] ⇌ Thiamin [cytosol]. Thiamine transprot (passive - red blood cell), no gene assigned.